# Biosynthesis of secondary metabolites - Mesorhizobium huakuii (part 2 of 3)
KEGG pathway mhua01110
Organism: Mesorhizobium huakuii (Prokaryotes > Bacteria > Alphaproteobacteria > Mesorhizobium)
Projected from a reference pathway through KEGG orthologs, so not all of it need apply to this organism.

## Ubiquinone biosynthesis, prokaryotes, chorismate (+ polyprenyl-PP) => ubiquinol (module M00117, partly present)
Step 5: 2-Polyprenyl-6-hydroxyphenol <=> 2-Polyprenyl-6-methoxyphenol. 2-Polyprenyl-6-hydroxyphenol + S-Adenosyl-L-methionine <=> 2-Polyprenyl-6-methoxyphenol + S-Adenosyl-L-homocysteine (R08769, EC 2.1.1.222). Catalysed by 2-polyprenyl-6-hydroxyphenyl methylase / 3-demethylubiquinone-9 3-methyltransferase: ubiG (MCHK_4852).
Step 6: 2-Polyprenyl-6-methoxyphenol <=> 2-Methoxy-6-all-trans-polyprenyl-1,4-benzoquinol. 2-Polyprenyl-6-methoxyphenol + Oxygen <=> 2-Methoxy-6-all-trans-polyprenyl-1,4-benzoquinol + H2O (R12658, EC 1.14.13.-). Catalysed by 2-octaprenyl-6-methoxyphenol hydroxylase: MCHK_2234, MCHK_5478.
Step 7: 2-Methoxy-6-all-trans-polyprenyl-1,4-benzoquinol <=> 5-Methoxy-2-methyl-3-(all-trans-polyprenyl)benzene-1,4-diol. S-Adenosyl-L-methionine + 2-Methoxy-6-all-trans-polyprenyl-1,4-benzoquinol <=> S-Adenosyl-L-homocysteine + 5-Methoxy-2-methyl-3-(all-trans-polyprenyl)benzene-1,4-diol (R09737, EC 2.1.1.201). Catalysed by demethylmenaquinone methyltransferase / 2-methoxy-6-polyprenyl-1,4-benzoquinol methylase: ubiE (MCHK_4661).
Step 8: 5-Methoxy-2-methyl-3-(all-trans-polyprenyl)benzene-1,4-diol <=> 3-Demethylubiquinol. Reaction R12067. No gene is listed for this step.
Step 9: 3-Demethylubiquinol <=> Ubiquinol. S-Adenosyl-L-methionine + 3-Demethylubiquinol <=> S-Adenosyl-L-homocysteine + Ubiquinol (R12657, EC 2.1.1.64). Catalysed by 2-polyprenyl-6-hydroxyphenyl methylase / 3-demethylubiquinone-9 3-methyltransferase: ubiG.

## Ornithine-ammonia cycle (module M00978, partly present)
Step 1: Ammonia <=> L-Glutamine. ATP + L-Glutamate + Ammonia <=> ADP + Orthophosphate + L-Glutamine (R00253, EC 6.3.1.2). Catalysed by glutamine synthetase: MCHK_0204, MCHK_0765, glnT (MCHK_0827), MCHK_2122, glnA (MCHK_2125), MCHK_4579, MCHK_5423, MCHK_6200.
Step 2: L-Glutamine <=> Carbamoyl phosphate. 2 ATP + L-Glutamine + HCO3- + H2O <=> 2 ADP + Orthophosphate + L-Glutamate + Carbamoyl phosphate (R00575, EC 6.3.5.5). Catalysed by carbamoyl-phosphate synthase large subunit: carB (MCHK_11740), carB (MCHK_4130); carbamoyl-phosphate synthase small subunit: carA (MCHK_4110).
Step 3: Carbamoyl phosphate <=> L-Citrulline. Carbamoyl phosphate + L-Ornithine <=> Orthophosphate + L-Citrulline (R01398, EC 2.1.3.3). Catalysed by ornithine carbamoyltransferase: argF (MCHK_0057), argF (MCHK_3921).
Step 4: L-Citrulline <=> N-(L-Arginino)succinate. ATP + L-Citrulline + L-Aspartate <=> AMP + Diphosphate + N-(L-Arginino)succinate (R01954, EC 6.3.4.5). Catalysed by argininosuccinate synthase: MCHK_5563.
Step 5: N-(L-Arginino)succinate <=> L-Arginine. N-(L-Arginino)succinate <=> Fumarate + L-Arginine (R01086, EC 4.3.2.1). Catalysed by argininosuccinate lyase: argH (MCHK_4905).
Step 6: L-Arginine <=> CO2 + Ammonia. Reaction R13308. No gene is listed for this step.

## Pantothenate biosynthesis, valine/L-aspartate => pantothenate (module M00119, partly present)
Step 1: L-Valine <=> 3-Methyl-2-oxobutanoic acid. Reaction R01214 (MCHK_1100, MCHK_4246), as in step 5 of module M00019.
Step 2: 3-Methyl-2-oxobutanoic acid <=> 2-Dehydropantoate. 5,10-Methylenetetrahydrofolate + 3-Methyl-2-oxobutanoic acid + H2O <=> Tetrahydrofolate + 2-Dehydropantoate (R01226, EC 2.1.2.11). Catalysed by 3-methyl-2-oxobutanoate hydroxymethyltransferase: MCHK_1097, panB (MCHK_1985), MCHK_3319, MCHK_8417.
Step 3: 2-Dehydropantoate <=> (R)-Pantoate. (R)-Pantoate + NADP+ <=> 2-Dehydropantoate + NADPH + H+ (R02472, EC 1.1.1.169). Catalysed by 2-dehydropantoate 2-reductase: MCHK_5875, MCHK_5925.
Step 4: New starting compound: L-Aspartate <=> beta-Alanine. Reaction R00489. No gene is listed for this step.
Step 5: (R)-Pantoate + beta-Alanine <=> Pantothenate. ATP + (R)-Pantoate + beta-Alanine <=> AMP + Diphosphate + Pantothenate (R02473, EC 6.3.2.1). Catalysed by pantoate--beta-alanine ligase: MCHK_1984.

## Phenylalanine biosynthesis, chorismate => phenylpyruvate => phenylalanine (module M00024, partly present)
Step 1: Chorismate <=> Prephenate (R01715, EC 5.4.99.5). Catalysed by chorismate mutase: MCHK_08700, MCHK_12555.
Step 2: Prephenate <=> Phenylpyruvate. Prephenate <=> Phenylpyruvate + H2O + CO2 (R01373, EC 4.2.1.51). Catalysed by prephenate dehydratase: MCHK_6500.
Step 3: Phenylpyruvate <=> L-Phenylalanine. L-Phenylalanine + 2-Oxoglutarate <=> Phenylpyruvate + L-Glutamate (R00694, EC 2.6.1.1, 2.6.1.9). Catalysed by aspartate aminotransferase: MCHK_4149; aspartate aminotransferase: MCHK_2184; histidinol-phosphate aminotransferase: MCHK_0604, MCHK_0619, MCHK_1181, MCHK_4931.

## Trehalose biosynthesis, D-glucose-1P => trehalose (module M00565, partly present)
Step 1: D-Glucose 1-phosphate <=> ADP-glucose. ATP + D-Glucose 1-phosphate <=> Diphosphate + ADP-glucose (R00948, EC 2.7.7.27). Catalysed by glucose-1-phosphate adenylyltransferase: glgC (MCHK_1052).
Step 2: ADP-glucose <=> Amylose. ADP-glucose + Amylose <=> ADP + Amylose (R02421, EC 2.4.1.21). Catalysed by starch synthase: glgA (MCHK_1053).
Step 3: Amylose <=> Starch (R02110, EC 2.4.1.18). Catalysed by 1,4-alpha-glucan branching enzyme: glgB (MCHK_1051).
Step 4: Starch <=> Maltodextrin. Reaction R11261. No gene is listed for this step.
Step 5: Maltodextrin <=> 1-alpha-D-[(1->4)-alpha-D-Glucosyl](n-1)-alpha-D-glucopyranoside. Reaction R01824. No gene is listed for this step.
Step 6: 1-alpha-D-[(1->4)-alpha-D-Glucosyl](n-1)-alpha-D-glucopyranoside <=> alpha,alpha-Trehalose. Reaction R11256. No gene is listed for this step.

## C10-C20 isoprenoid biosynthesis, bacteria (module M00364, partly present)
Step 1: Dimethylallyl diphosphate + Isopentenyl diphosphate <=> Geranyl diphosphate. Dimethylallyl diphosphate + Isopentenyl diphosphate <=> Diphosphate + Geranyl diphosphate (R01658, EC 2.5.1.1). Catalysed by farnesyl diphosphate synthase: MCHK_5139.
Step 2: Geranyl diphosphate + Isopentenyl diphosphate <=> trans,trans-Farnesyl diphosphate. Geranyl diphosphate + Isopentenyl diphosphate <=> Diphosphate + trans,trans-Farnesyl diphosphate (R02003, EC 2.5.1.10). Catalysed by farnesyl diphosphate synthase: MCHK_5139.
Step 3: trans,trans-Farnesyl diphosphate + Isopentenyl diphosphate <=> Geranylgeranyl diphosphate. Reaction R02061. No gene is listed for this step.

## Further reactions
  Geranylgeranyl diphosphate <=> Prephytoene diphosphate. 2 Geranylgeranyl diphosphate <=> Diphosphate + Prephytoene diphosphate (R02065, EC 2.5.1.32). Catalysed by 15-cis-phytoene synthase: MCHK_2716.
  Prephytoene diphosphate <=> 15-cis-Phytoene. Prephytoene diphosphate <=> Diphosphate + 15-cis-Phytoene (R04218, EC 2.5.1.32). Catalysed by 15-cis-phytoene synthase: MCHK_2716.
  Acetyl-CoA <=> Acetoacetyl-CoA. 2 Acetyl-CoA <=> CoA + Acetoacetyl-CoA (R00238, EC 2.3.1.9). Catalysed by acetyl-CoA C-acetyltransferase: MCHK_0040, MCHK_0527, MCHK_1082, MCHK_5189.
  (5S,6S)-6-Amino-5-hydroxycyclohexa-1,3-diene-1-carboxylate <=> (1R,6S)-6-Amino-5-oxocyclohex-2-ene-1-carboxylate (R09707, EC 5.3.3.17). Catalysed by trans-2,3-dihydro-3-hydroxyanthranilate isomerase: MCHK_3038.
  Demethylmenaquinol <=> Menaquinol. Demethylmenaquinol + S-Adenosyl-L-methionine <=> Menaquinol + S-Adenosyl-L-homocysteine (R09736, EC 2.1.1.163). Catalysed by demethylmenaquinone methyltransferase / 2-methoxy-6-polyprenyl-1,4-benzoquinol methylase: ubiE.
  D-Mannose 6-phosphate <=> D-Mannose 1-phosphate (R01818, EC 5.4.2.8). Catalysed by phosphomannomutase: MCHK_1033.
  L-Galactose <=> L-Galactono-1,4-lactone. L-Galactose + NAD+ <=> L-Galactono-1,4-lactone + NADH + H+ (R07675, EC 1.1.1.122). Catalysed by D-threo-aldose 1-dehydrogenase: MCHK_0574, MCHK_1794, MCHK_4765.
  Glycine <=> 5-Aminolevulinate. Succinyl-CoA + Glycine <=> 5-Aminolevulinate + CoA + CO2 (R00830, EC 2.3.1.37). Catalysed by 5-aminolevulinate synthase: hemA (MCHK_0098), hemA (MCHK_3914).
  Anthranilate <=> Anthraniloyl-CoA. ATP + Anthranilate + CoA <=> AMP + Diphosphate + Anthraniloyl-CoA (R00982, EC 6.2.1.32). Catalysed by 2-aminobenzoate-CoA ligase: MCHK_2322.
  Anthraniloyl-CoA <=> 2-Methylquinolin-4-ol. Anthraniloyl-CoA + 2 Malonyl-CoA <=> 2-Methylquinolin-4-ol + 3 CO2 + 3 CoA (R12049, EC 2.3.1.-). Catalysed by acyl carrier protein: MCHK_1283.
  Indoleglycerol phosphate <=> Indole. Indoleglycerol phosphate <=> Indole + D-Glyceraldehyde 3-phosphate (R02340, EC 4.2.1.20). Catalysed by tryptophan synthase alpha chain: MCHK_6133; tryptophan synthase beta chain: trpB.
  L-Methionine <=> S-Adenosyl-L-methionine. Orthophosphate + Diphosphate + S-Adenosyl-L-methionine <=> ATP + L-Methionine + H2O (R00177, EC 2.5.1.6). Catalysed by S-adenosylmethionine synthetase: MCHK_6536.
  L-Tryptophan <=> Tryptamine. L-Tryptophan <=> Tryptamine + CO2 (R00685, EC 4.1.1.105, 4.1.1.28). Catalysed by aromatic-L-amino-acid/L-tryptophan decarboxylase: MCHK_2408, MCHK_5795.
  L-Arogenate <=> L-Tyrosine. L-Arogenate + NAD+ <=> L-Tyrosine + CO2 + NADH + H+ (R00732, EC 1.3.1.43). Catalysed by cyclohexadieny/prephenate dehydrogenase: MCHK_4930.
  L-Ornithine <=> D-Ornithine (R00672, EC 5.1.1.12). Catalysed by ornithine racemase: MCHK_0101.
  L-Arogenate <=> L-Phenylalanine. L-Arogenate <=> L-Phenylalanine + H2O + CO2 (R00691, EC 4.2.1.51). Catalysed by prephenate dehydratase: MCHK_6500.
  L-Glutamate + L-Cysteine => gamma-L-Glutamyl-L-cysteine. ATP + L-Glutamate + L-Cysteine <=> ADP + Orthophosphate + gamma-L-Glutamyl-L-cysteine (R00894, EC 6.3.2.2). Catalysed by glutamate---cysteine ligase: MCHK_0477.
  trans,trans-Farnesyl diphosphate <=> di-trans,poly-cis-Undecaprenyl diphosphate. trans,trans-Farnesyl diphosphate + 8 Isopentenyl diphosphate <=> di-trans,poly-cis-Undecaprenyl diphosphate + 8 Diphosphate (R06447, EC 2.5.1.31). Catalysed by undecaprenyl diphosphate synthase: MCHK_2342.
  trans,trans-Farnesyl diphosphate <=> all-trans-Octaprenyl diphosphate. trans,trans-Farnesyl diphosphate + 5 Isopentenyl diphosphate <=> all-trans-Octaprenyl diphosphate + 5 Diphosphate (R09248, EC 2.5.1.90). Catalysed by octaprenyl-diphosphate synthase: MCHK_0923.
  Acyl-carrier protein + Malonyl-CoA <=> Malonyl-[acyl-carrier protein]. Malonyl-CoA + Acyl-carrier protein <=> CoA + Malonyl-[acyl-carrier protein] (R01626, EC 2.3.1.39). Catalysed by [acyl-carrier-protein] S-malonyltransferase: fabD (MCHK_1281).
  Acetyl-CoA <=> Malonyl-CoA. ATP + Acetyl-CoA + HCO3- <=> ADP + Orthophosphate + Malonyl-CoA (R00742, EC 6.4.1.2). Catalysed by acetyl-CoA carboxylase, biotin carboxylase subunit: MCHK_0330, accC (MCHK_1991); acetyl-CoA carboxylase carboxyl transferase subunit alpha: MCHK_4960; acetyl-CoA carboxylase carboxyl transferase subunit beta: MCHK_6134; acetyl-CoA carboxylase biotin carboxyl carrier protein: MCHK_0331, MCHK_1992.
  Acetaldehyde <=> Acetate. Acetaldehyde + NAD+ + H2O <=> Acetate + NADH + H+ (R00710, EC 1.2.1.3). Catalysed by aldehyde dehydrogenase (NAD+): MCHK_0267, MCHK_3713, MCHK_3823, MCHK_5849.
  Acetate <=> Acetyl-CoA. ATP + Acetate + CoA <=> AMP + Diphosphate + Acetyl-CoA (R00235, EC 6.2.1.1). Catalysed by acetyl-CoA synthetase: MCHK_3544, acs (MCHK_5353).
  Acetaldehyde <=> Acetate. Acetaldehyde + NADP+ + H2O <=> Acetate + NADPH + H+ (R00711, EC 1.2.1.-). Catalysed by aldehyde dehydrogenase: MCHK_0365.
  Malonyl-CoA <=> Dodecanoyl-[acyl-carrier protein]. Malonyl-CoA + Acetyl-CoA <=> Dodecanoyl-[acyl-carrier protein] (R11671). Catalysed by 3-oxoacyl-[acyl-carrier protein] reductase: MCHK_0201, MCHK_0304, MCHK_0305, MCHK_09855, MCHK_10785, MCHK_11745, fabG (MCHK_1282), fabG (MCHK_13155), MCHK_1808, MCHK_2249, MCHK_3202, MCHK_3530, fabG (MCHK_3846), MCHK_4343, MCHK_4529; enoyl-[acyl-carrier protein] reductase I: fabI (MCHK_0950), fabI (MCHK_6550); [acyl-carrier-protein] S-malonyltransferase: fabD.
  L-Aspartate <=> Oxaloacetate. L-Aspartate + 2-Oxoglutarate <=> Oxaloacetate + L-Glutamate (R00355, EC 2.6.1.1). Catalysed by aspartate aminotransferase: MCHK_4149; aspartate aminotransferase: MCHK_2184.
  Oxaloacetate <=> Phosphoenolpyruvate. ATP + Oxaloacetate <=> ADP + Phosphoenolpyruvate + CO2 (R00341, EC 4.1.1.49). Catalysed by phosphoenolpyruvate carboxykinase (ATP): MCHK_6152.
  Phosphoenolpyruvate + Glycerone <=> Pyruvate + Glycerone phosphate (R01012, EC 2.7.1.121). Catalysed by phosphoenolpyruvate---glycerone phosphotransferase subunit DhaK: dhaK (MCHK_0797), dhaK (MCHK_6334).
  Pyruvate <=> Phosphoenolpyruvate. ATP + Pyruvate + H2O <=> AMP + Phosphoenolpyruvate + Orthophosphate (R00199, EC 2.7.9.2). Catalysed by pyruvate, water dikinase: ppsA (MCHK_2624).
  Pyruvate <=> Phosphoenolpyruvate. ATP + Pyruvate <=> ADP + Phosphoenolpyruvate (R00200, EC 2.7.1.40). Catalysed by pyruvate kinase: pyk (MCHK_5166).
  Pyruvate <=> Acetyl-CoA. Pyruvate + CoA + NAD+ <=> Acetyl-CoA + CO2 + NADH + H+ (R00209, EC 1.2.1.104). Catalysed by pyruvate dehydrogenase E1 component subunit alpha: pdhA (MCHK_2164); pyruvate dehydrogenase E1 component subunit beta: MCHK_2165; dihydrolipoyl dehydrogenase: lpdA, MCHK_5509; pyruvate dehydrogenase E2 component (dihydrolipoyllysine-residue acetyltransferase): MCHK_08810, MCHK_10010.
  Feruloyl-CoA <=> 4-Hydroxy-3-methoxyphenyl-beta-hydroxypropanoyl-CoA. Feruloyl-CoA + H2O <=> 4-Hydroxy-3-methoxyphenyl-beta-hydroxypropanoyl-CoA (R05772, EC 4.1.2.61). Catalysed by feruloyl-CoA hydratase/lyase: MCHK_3418.
  4-Hydroxy-3-methoxyphenyl-beta-hydroxypropanoyl-CoA <=> 4-Hydroxy-3-methoxy-benzaldehyde. 4-Hydroxy-3-methoxyphenyl-beta-hydroxypropanoyl-CoA <=> 4-Hydroxy-3-methoxy-benzaldehyde + Acetyl-CoA (R05773, EC 4.1.2.61). Catalysed by feruloyl-CoA hydratase/lyase: MCHK_3418.
  Sinapyl alcohol <=> Syringyl lignin (R03919, EC 1.11.1.21). Catalysed by catalase-peroxidase: katG (MCHK_0509).
  3,4-Dihydroxy-L-phenylalanine <=> Dopamine. 3,4-Dihydroxy-L-phenylalanine <=> Dopamine + CO2 (R02080, EC 4.1.1.28). Catalysed by aromatic-L-amino-acid/L-tryptophan decarboxylase: MCHK_2408, MCHK_5795.
  Dopamine <=> 3,4-Dihydroxyphenylacetaldehyde. Dopamine + H2O + Oxygen <=> 3,4-Dihydroxyphenylacetaldehyde + Ammonia + Hydrogen peroxide (R04300, EC 1.4.3.4). Catalysed by monoamine oxidase: MCHK_5043.
  L-Tyrosine <=> 3,4-Dihydroxy-L-phenylalanine. L-Tyrosine + Oxygen <=> 3,4-Dihydroxy-L-phenylalanine + H2O (R00731, EC 1.14.18.1). Catalysed by tyrosinase: MCHK_11960.
  L-Tyrosine <=> 3-(4-Hydroxyphenyl)pyruvate. L-Tyrosine + 2-Oxoglutarate <=> 3-(4-Hydroxyphenyl)pyruvate + L-Glutamate (R00734, EC 2.6.1.1, 2.6.1.9). Catalysed by aspartate aminotransferase: MCHK_4149; aspartate aminotransferase: MCHK_2184; histidinol-phosphate aminotransferase: MCHK_0604, MCHK_0619, MCHK_1181, MCHK_4931.
  L-Tyrosine <=> Tyramine. L-Tyrosine <=> Tyramine + CO2 (R00736, EC 4.1.1.28). Catalysed by aromatic-L-amino-acid/L-tryptophan decarboxylase: MCHK_2408, MCHK_5795.
  Tyramine <=> Dopamine. Tyramine + Oxygen + NADH + H+ <=> Dopamine + NAD+ + H2O (R02383, EC 1.14.18.1). Catalysed by tyrosinase: MCHK_11960.
  Coniferyl alcohol <=> Guaiacyl lignin (R02596, EC 1.11.1.21). Catalysed by catalase-peroxidase: katG.
  4-Coumaryl alcohol <=> p-Hydroxyphenyl lignin (R04007, EC 1.11.1.21). Catalysed by catalase-peroxidase: katG.
  Dimethylallyl diphosphate <=> tRNA containing 6-isopentenyladenosine. Dimethylallyl diphosphate + tRNA adenine <=> Diphosphate + tRNA containing 6-isopentenyladenosine (R01122, EC 2.5.1.75). Catalysed by tRNA dimethylallyltransferase: miaA (MCHK_3084).
  Dimethylallyl diphosphate <=> 1-Hydroxy-2-methyl-2-butenyl 4-diphosphate. Dimethylallyl diphosphate + 2 Oxidized ferredoxin + H2O <=> 1-Hydroxy-2-methyl-2-butenyl 4-diphosphate + 2 Reduced ferredoxin + 2 H+ (R08210, EC 1.17.7.4). Catalysed by 4-hydroxy-3-methylbut-2-en-1-yl diphosphate reductase: ispH.
  Menaquinone <=> Menaquinol. Menaquinone + H+ + NADH <=> Menaquinol + NAD+ (R02964, EC 1.6.5.2). Catalysed by NAD(P)H dehydrogenase (quinone): MCHK_1242; NAD(P)H dehydrogenase (quinone): MCHK_3055, MCHK_3753.
  Phylloquinol <=> Phylloquinone. Phylloquinone + NADH + H+ <=> Phylloquinol + NAD+ (R03816, EC 1.6.5.2). Catalysed by NAD(P)H dehydrogenase (quinone): MCHK_1242; NAD(P)H dehydrogenase (quinone): MCHK_3055, MCHK_3753.
  Diacetyl <=> (S)-Acetoin. Diacetyl + NADH + H+ <=> (S)-Acetoin + NAD+ (R09078, EC 1.1.1.304). Catalysed by meso-butanediol dehydrogenase / (S,S)-butanediol dehydrogenase / diacetyl reductase: MCHK_0540.
  2-Oxoglutarate <=> Succinyl-CoA. 2-Oxoglutarate + CoA + NAD+ <=> Succinyl-CoA + CO2 + NADH + H+ (R08549, EC 1.2.1.105). Catalysed by 2-oxoglutarate dehydrogenase E1 component: MCHK_5513; dihydrolipoyl dehydrogenase: lpdA, MCHK_5509; 2-oxoglutarate dehydrogenase E2 component (dihydrolipoamide succinyltransferase): odhB (MCHK_5512).
  L-Glutamate <=> 2-Oxoglutarate. 2 L-Glutamate + NADP+ <=> L-Glutamine + 2-Oxoglutarate + NADPH + H+ (R00114, EC 1.4.1.13). Catalysed by glutamate synthase (NADPH) large chain: gltB (MCHK_4543); glutamate synthase (NADPH) small chain: gltD (MCHK_4542).
  L-Glutamate <=> L-Glutamyl 5-phosphate. ATP + L-Glutamate <=> ADP + L-Glutamyl 5-phosphate (R00239, EC 2.7.2.11). Catalysed by glutamate 5-kinase: MCHK_5317.
  L-Glutamate <=> N-Acetyl-L-glutamate. Acetyl-CoA + L-Glutamate <=> CoA + N-Acetyl-L-glutamate (R00259, EC 2.3.1.1). Catalysed by glutamate N-acetyltransferase / amino-acid N-acetyltransferase: argJ (MCHK_4867).
  N-Acetyl-L-glutamate <=> N-Acetyl-L-glutamate 5-phosphate. ATP + N-Acetyl-L-glutamate <=> ADP + N-Acetyl-L-glutamate 5-phosphate (R02649, EC 2.7.2.8). Catalysed by acetylglutamate kinase: argB (MCHK_5907).
  Uroporphyrinogen I <=> Coproporphyrinogen I. Uroporphyrinogen I <=> Coproporphyrinogen I + 4 CO2 (R04972, EC 4.1.1.37). Catalysed by uroporphyrinogen decarboxylase: MCHK_5655.
  13(1)-Oxo-magnesium-protoporphyrin IX 13-monomethyl ester <=> Divinylprotochlorophyllide. 13(1)-Oxo-magnesium-protoporphyrin IX 13-monomethyl ester + S-Adenosyl-L-methionine <=> Divinylprotochlorophyllide + 5'-Deoxyadenosine + L-Methionine (R06270, EC 1.21.98.3). Catalysed by anaerobic magnesium-protoporphyrin IX monomethyl ester cyclase: bchE (MCHK_5908).
  13(1)-Hydroxy-magnesium-protoporphyrin IX 13-monomethyl ester <=> 13(1)-Oxo-magnesium-protoporphyrin IX 13-monomethyl ester. 13(1)-Hydroxy-magnesium-protoporphyrin IX 13-monomethyl ester + S-Adenosyl-L-methionine <=> 13(1)-Oxo-magnesium-protoporphyrin IX 13-monomethyl ester + 5'-Deoxyadenosine + L-Methionine (R06269, EC 1.21.98.3). Catalysed by anaerobic magnesium-protoporphyrin IX monomethyl ester cyclase: bchE.
  Magnesium protoporphyrin monomethyl ester <=> 13(1)-Hydroxy-magnesium-protoporphyrin IX 13-monomethyl ester. Magnesium protoporphyrin monomethyl ester + S-Adenosyl-L-methionine + H2O <=> 13(1)-Hydroxy-magnesium-protoporphyrin IX 13-monomethyl ester + 5'-Deoxyadenosine + L-Methionine (R06268, EC 1.21.98.3). Catalysed by anaerobic magnesium-protoporphyrin IX monomethyl ester cyclase: bchE.
  Heme <=> Heme O. Heme + H2O + trans,trans-Farnesyl diphosphate <=> Heme O + Diphosphate (R07411, EC 2.5.1.141). Catalysed by heme o synthase: MCHK_0977, MCHK_2701.
  Heme O <=> Heme A. Heme O + H2O + 2 Acceptor <=> Heme A + 2 Reduced acceptor (R07412, EC 1.17.99.9). Catalysed by heme a synthase: MCHK_1768.
  Heme <=> Biliverdin-IX-delta. Heme + 3 Reduced acceptor + 3 Oxygen <=> Biliverdin-IX-delta + CO + Fe2+ + 3 Acceptor + 3 H2O (R11816, EC 1.14.99.58). Catalysed by heme oxygenase (biliverdin-IX-beta and delta-forming): MCHK_4364.
  3-Phospho-D-glycerate <=> 3-Phospho-D-glyceroyl phosphate. ATP + 3-Phospho-D-glycerate <=> ADP + 3-Phospho-D-glyceroyl phosphate (R01512, EC 2.7.2.3). Catalysed by phosphoglycerate kinase: pgk (MCHK_5107), pgk (MCHK_8369).
  3-Phospho-D-glycerate <=> 3-Phosphonooxypyruvate. 3-Phospho-D-glycerate + NAD+ <=> 3-Phosphonooxypyruvate + NADH + H+ (R01513, EC 1.1.1.95). Catalysed by D-3-phosphoglycerate dehydrogenase / 2-oxoglutarate reductase: MCHK_0788, MCHK_4792, MCHK_5213.
  L-Serine <=> Pyruvate. L-Serine <=> Pyruvate + Ammonia (R00220, EC 4.3.1.17, 4.3.1.19). Catalysed by L-serine dehydratase: MCHK_2367; threonine dehydratase: eutB (MCHK_0650), MCHK_1079, ilvA (MCHK_1956), MCHK_4909, MCHK_5740.
  L-Serine <=> O-Phospho-L-serine. O-Phospho-L-serine + H2O <=> L-Serine + Orthophosphate (R00582, EC 3.1.3.3). Catalysed by phosphoserine phosphatase: serB (MCHK_3085).
  O-Phospho-L-serine <=> 3-Phosphonooxypyruvate. O-Phospho-L-serine + 2-Oxoglutarate <=> 3-Phosphonooxypyruvate + L-Glutamate (R04173, EC 2.6.1.52). Catalysed by phosphoserine aminotransferase: MCHK_5214.
  L-Serine <=> L-Cysteine. L-Serine + Hydrogen sulfide <=> L-Cysteine + H2O (R00891, EC 4.2.1.22). Catalysed by cystathionine beta-synthase: MCHK_5667.
  L-Serine <=> L-Cystathionine. L-Serine + L-Homocysteine <=> L-Cystathionine + H2O (R01290, EC 4.2.1.22). Catalysed by cystathionine beta-synthase: MCHK_5667.
  L-Cystathionine <=> L-Cysteine. L-Cystathionine + H2O <=> L-Cysteine + Ammonia + 2-Oxobutanoate (R01001, EC 4.4.1.1). Catalysed by cystathionine gamma-lyase: MCHK_3188, MCHK_5666.
  L-Cystathionine <=> L-Homocysteine. L-Cystathionine + H2O <=> L-Homocysteine + Ammonia + Pyruvate (R01286, EC 4.4.1.13). Catalysed by cysteine-S-conjugate beta-lyase: MCHK_1481.
  L-Homocysteine <=> L-Methionine. 5-Methyltetrahydrofolate + L-Homocysteine <=> Tetrahydrofolate + L-Methionine (R00946, EC 2.1.1.13). Catalysed by 5-methyltetrahydrofolate--homocysteine methyltransferase: bmt (MCHK_2862), MCHK_2878.
  2-(2'-Methylthio)ethylmalic acid <=> 3-(2'-Methylthio)ethylmalic acid (R08620, EC 4.2.1.170). Catalysed by 3-isopropylmalate/(R)-2-methylmalate dehydratase large subunit: leuC.
  2-Oxo-5-methylthiopentanoic acid <=> Homomethionine. 2-Oxo-5-methylthiopentanoic acid + L-Amino acid <=> Homomethionine + 2-Oxo acid (R08622, EC 2.6.1.-). Catalysed by branched-chain amino acid aminotransferase: MCHK_1100, MCHK_4246.
  D-Glycerate <=> 2-Phospho-D-glycerate. D-Glycerate + ATP <=> 2-Phospho-D-glycerate + ADP (R08572, EC 2.7.1.165). Catalysed by glycerate 2-kinase: MCHK_08525.
  2-Phospho-D-glycerate <=> Phosphoenolpyruvate. 2-Phospho-D-glycerate <=> Phosphoenolpyruvate + H2O (R00658, EC 4.2.1.11). Catalysed by enolase 1/2/3: MCHK_2162.
  2-Phospho-D-glycerate <=> 3-Phospho-D-glycerate (R01518, EC 5.4.2.11). Catalysed by 2,3-bisphosphoglycerate-dependent phosphoglycerate mutase: MCHK_5778.
  Ammonia <=> Carbamoyl phosphate. ATP + Ammonia + HCO3- <=> ADP + Carbamoyl phosphate + H2O (R00150, EC 2.7.2.2). Catalysed by carbamate kinase: MCHK_2394, arcC (MCHK_3922).
  Ammonia <=> L-Glutamine. L-Glutamine + H2O <=> L-Glutamate + Ammonia (R00256, EC 3.5.1.2, 6.3.5.5). Catalysed by glutaminase: MCHK_1997; carbamoyl-phosphate synthase large subunit: carB; carbamoyl-phosphate synthase small subunit: carA; phosphoribosylformylglycinamidine synthase subunit PurQ / glutaminase: purQ (MCHK_10145).
  L-Proline <=> (S)-1-Pyrroline-5-carboxylate. L-Proline + NAD+ <=> (S)-1-Pyrroline-5-carboxylate + NADH + H+ (R01248, EC 1.5.1.2). Catalysed by pyrroline-5-carboxylate reductase: MCHK_0186.
  L-Proline <=> (S)-1-Pyrroline-5-carboxylate. L-Proline + NADP+ <=> (S)-1-Pyrroline-5-carboxylate + NADPH + H+ (R01251, EC 1.5.1.2). Catalysed by pyrroline-5-carboxylate reductase: MCHK_0186.
  L-Proline <=> (S)-1-Pyrroline-5-carboxylate. L-Proline + Quinone <=> (S)-1-Pyrroline-5-carboxylate + Hydroquinone (R01253, EC 1.5.5.2). Catalysed by RHH-type transcriptional regulator, proline utilization regulon repressor / proline dehydrogenase / delta 1-pyrroline-5-carboxylate dehydrogenase: putA (MCHK_2812).
  ATP + Glycerol <=> ADP + sn-Glycerol 3-phosphate (R00847, EC 2.7.1.30). Catalysed by glycerol kinase: glpK (MCHK_2398).
  ATP + Glycerone <=> ADP + Glycerone phosphate (R01011, EC 2.7.1.29). Catalysed by glycerone kinase: MCHK_6340.
  Links D-Glyceraldehyde and D-Glycerate. D-Glyceraldehyde + NAD+ + H2O <=> D-Glycerate + NADH + H+ (R01752, EC 1.2.1.3). Catalysed by aldehyde dehydrogenase (NAD+): MCHK_0267, MCHK_3713, MCHK_3823, MCHK_5849.
  Phosphatidate <=> CDP-diacylglycerol. CDP-diacylglycerol + H2O <=> CMP + Phosphatidate (R01797, EC 3.6.1.26). Catalysed by CDP-diacylglycerol pyrophosphatase: MCHK_08515.
  CDP-diacylglycerol <=> Phosphatidylserine. CDP-diacylglycerol + L-Serine <=> CMP + Phosphatidylserine (R01800, EC 2.7.8.8). Catalysed by CDP-diacylglycerol---serine O-phosphatidyltransferase: MCHK_1250, MCHK_12700.
  Phosphatidylserine <=> Phosphatidylethanolamine. Phosphatidylserine <=> Phosphatidylethanolamine + CO2 (R02055, EC 4.1.1.65). Catalysed by phosphatidylserine decarboxylase: MCHK_1248.
  Phosphatidate <=> CDP-diacylglycerol. CTP + Phosphatidate <=> Diphosphate + CDP-diacylglycerol (R01799, EC 2.7.7.41). Catalysed by phosphatidate cytidylyltransferase: MCHK_1549, MCHK_2341.
  CDP-diacylglycerol <=> Phosphatidylcholine. CDP-diacylglycerol + Choline <=> CMP + Phosphatidylcholine (R05794, EC 2.7.8.24). Catalysed by phosphatidylcholine synthase: MCHK_2231.
  Phosphatidate <=> 1-Acyl-sn-glycerol 3-phosphate. Phosphatidate + CoA <=> 1-Acyl-sn-glycerol 3-phosphate + Acyl-CoA (R02241, EC 2.3.1.51). Catalysed by 1-acyl-sn-glycerol-3-phosphate acyltransferase: MCHK_4924.
  1,2-Diacyl-sn-glycerol <=> Phosphatidate. ATP + 1,2-Diacyl-sn-glycerol <=> ADP + Phosphatidate (R02240, EC 2.7.1.107). Catalysed by diacylglycerol kinase (ATP): MCHK_2505.
  Phosphatidylethanolamine <=> Phosphatidyl-N-methylethanolamine. S-Adenosyl-L-methionine + Phosphatidylethanolamine <=> S-Adenosyl-L-homocysteine + Phosphatidyl-N-methylethanolamine (R02056, EC 2.1.1.17). Catalysed by phosphatidylethanolamine/phosphatidyl-N-methylethanolamine N-methyltransferase: MCHK_5826, MCHK_6408.
  Phosphatidyl-N-methylethanolamine <=> Phosphatidyl-N-dimethylethanolamine. S-Adenosyl-L-methionine + Phosphatidyl-N-methylethanolamine <=> S-Adenosyl-L-homocysteine + Phosphatidyl-N-dimethylethanolamine (R03424, EC 2.1.1.71). Catalysed by phosphatidylethanolamine/phosphatidyl-N-methylethanolamine N-methyltransferase: MCHK_5826, MCHK_6408.
  Phosphatidyl-N-dimethylethanolamine <=> Phosphatidylcholine. S-Adenosyl-L-methionine + Phosphatidyl-N-dimethylethanolamine <=> S-Adenosyl-L-homocysteine + Phosphatidylcholine (R01320, EC 2.1.1.71). Catalysed by phosphatidylethanolamine/phosphatidyl-N-methylethanolamine N-methyltransferase: MCHK_5826, MCHK_6408.
  ADP <=> ATP. ATP + NDP <=> ADP + Nucleoside triphosphate (R00331, EC 2.7.4.6). Catalysed by nucleoside-diphosphate kinase: MCHK_1333.
  L-Glutamate 5-semialdehyde <=> L-Glutamyl 5-phosphate. L-Glutamate 5-semialdehyde + Orthophosphate + NADP+ <=> L-Glutamyl 5-phosphate + NADPH + H+ (R03313, EC 1.2.1.41). Catalysed by glutamate-5-semialdehyde dehydrogenase: MCHK_5316.
